Reactions with no subsystem in Helicobacter pylori GAM120Ai
Subsystem of AGORA2 Helicobacter pylori GAM120Ai, a genome-scale metabolic model of Helicobacter pylori GAM120Ai, version 2.01. It holds 1 reaction.

1. bio1
   0.0030965 10-Formyltetrahydrofolate + 0.0030965 2-Demethylmenaquinone 8 + 0.0030965 5-Methyltetrahydrofolate + 0.0030965 acyl carrier protein + 0.025011 Peptidoglycan polymer (n subunits) + 0.0030965 Adenosylcobalamin + 0.42793 L-alanine + 0.0030965 S-Adenosyl-L-methionine + 0.2467 L-arginine + 0.20083 L-asparagine + 0.20083 L-aspartate + 40.1102 ATP + 0.0030965 calcium(2+) + 0.0030965 Chloride + 0.010648 cardiolipin (tetraoctadecanoyl, n-C18:0) + 0.010648 cardiolipin (14-methyl-hexadecanoyl, anteiso-C17) + 0.010648 cardiolipin (15-methyl-hexadecanoyl, iso-C17) + 0.0030965 CoA + 0.0030965 Co2+ + 0.025011 core oligosaccharide lipid A + 0.084104 CTP + 0.0030965 Cu2+ + 0.076147 L-cysteine + 0.019515 dATP + 0.01253 dCTP + 0.01253 dGTP + DNA replication + 0.02504 dTDP-L-rhamnose + 0.019515 dTTP + 0.0030965 FAD + 0.0030965 Fe2+ + 0.0030965 Fe3+ + 0.21909 L-glutamine + 0.21909 L-glutamate + 0.50987 Glycine + 0.0030965 Reduced glutathione + 0.13541 GTP + 35.5403 H2O + 0.079264 L-histidine + 0.2418 L-isoleucine + 0.0030965 potassium + 0.02504 KDO(2)-lipid IV(A) with laurate + 0.37539 L-leucine + 0.28544 L-lysine + 0.1278 L-methionine + 0.0030965 magnesium + 0.0030965 Mn2+ + 0.0030965 Menaquinone 8 + 0.0030965 NAD+ + 0.0030965 NADP+ + 0.010648 phosphatidylethanolamine (dioctadecanoyl, n-C18:0) + 0.010648 Phosphatidylethanolamine (14-methyl-hexadecanoyl, anteiso-C17) + 0.010648 Phosphatidylethanolamine (15-methyl-hexadecanoyl, iso-C17) + 0.010648 Phosphatidylglycerol (dioctadecanoyl, n-C18:0) + 0.010648 Phosphatidylglycerol (14-methyl-hexadecanoyl, anteiso-C17) + 0.010648 Phosphatidylglycerol (15-methyl-hexadecanoyl, iso-C17) + 0.15452 L-phenylalanine + 0.0030965 Protoheme + 0.18435 L-proline + Protein biosynthesis + 0.0030965 Putrescine + 0.0030965 Pyridoxal 5-phosphate + 0.0030965 Ubiquinone-8 + 0.0030965 Riboflavin + RNA transcription + 0.17946 L-serine + 0.0030965 Siroheme + 0.0030965 sulfate + 0.0030965 Spermidine + 0.0030965 5,6,7,8-Tetrahydrofolate + 0.0030965 Thiamine diphosphate + 0.21107 L-threonine + 0.047202 L-tryptophan + 0.12068 L-tyrosine + 0.025011 Undecaprenyl diphosphate + 0.090832 UTP + 0.35223 L-valine + 0.0030965 Zinc => 0.025011 Peptidoglycan polymer (n-1 subunits) + 40 ADP + 0.0030965 apoprotein + Produced biomass + 0.0030965 Cobinamide + 0.0030965 5,6-Dimethylbenzimidazole + 40 H+ + 39.9969 phosphate + 0.48461 Diphosphate  (cytoplasm)